Biosynthesis of nucleotide sugars - Halomonas alkalicola
KEGG pathway halw01250
Organism: Halomonas alkalicola (Prokaryotes > Bacteria > other Gammaproteobacteria > Halomonas)
Genes are placed on KEGG's reference pathway by orthology. The organism may not use every step.
Only part of this genome's gene assignments is listed here.
Class: Pathway map

UDP-MurNAc biosynthesis, Fru-6P => UDP-MurNAc (module M00995, complete in this genome)
1) D-Fructose 6-phosphate => D-Glucosamine 6-phosphate. L-Glutamine + D-Fructose 6-phosphate <=> L-Glutamate + D-Glucosamine 6-phosphate (R00768, EC 2.6.1.16). Catalysed by glutamine---fructose-6-phosphate transaminase (isomerizing): glmS (B6N23_10030).
2) D-Glucosamine 6-phosphate => alpha-D-Glucosamine 1-phosphate. alpha-D-Glucosamine 1-phosphate <=> D-Glucosamine 6-phosphate (R02060, EC 5.4.2.10). Catalysed by phosphoglucosamine mutase: glmM (B6N23_09160).
3) alpha-D-Glucosamine 1-phosphate => N-Acetyl-alpha-D-glucosamine 1-phosphate. Acetyl-CoA + alpha-D-Glucosamine 1-phosphate <=> CoA + N-Acetyl-alpha-D-glucosamine 1-phosphate (R05332, EC 2.3.1.157). Catalysed by bifunctional UDP-N-acetylglucosamine pyrophosphorylase / glucosamine-1-phosphate N-acetyltransferase: glmU (B6N23_10025).
4) N-Acetyl-alpha-D-glucosamine 1-phosphate => UDP-N-acetyl-alpha-D-glucosamine. UTP + N-Acetyl-alpha-D-glucosamine 1-phosphate <=> Diphosphate + UDP-N-acetyl-alpha-D-glucosamine (R00416, EC 2.7.7.23). Catalysed by bifunctional UDP-N-acetylglucosamine pyrophosphorylase / glucosamine-1-phosphate N-acetyltransferase: glmU.
5) UDP-N-acetyl-alpha-D-glucosamine => UDP-N-acetyl-3-(1-carboxyvinyl)-D-glucosamine. Phosphoenolpyruvate + UDP-N-acetyl-alpha-D-glucosamine <=> UDP-N-acetyl-3-(1-carboxyvinyl)-D-glucosamine + Orthophosphate (R00660, EC 2.5.1.7). Catalysed by UDP-N-acetylglucosamine 1-carboxyvinyltransferase: murA (B6N23_04480).
6) UDP-N-acetyl-3-(1-carboxyvinyl)-D-glucosamine => UDP-N-acetylmuramate. UDP-N-acetylmuramate + NAD+ <=> UDP-N-acetyl-3-(1-carboxyvinyl)-D-glucosamine + NADH + H+ (R03191, EC 1.3.1.98). Catalysed by UDP-N-acetylmuramate dehydrogenase: murB (B6N23_03805). Alternatively: UDP-N-acetylmuramate + NADP+ <=> UDP-N-acetyl-3-(1-carboxyvinyl)-D-glucosamine + NADPH + H+ (R03192, EC 1.3.1.98). Catalysed by UDP-N-acetylmuramate dehydrogenase: murB.

ADP-LDmanHep biosynthesis, sedoheptulose-7P => ADP-LDmanHep (module M00064, complete in this genome)
1) Sedoheptulose 7-phosphate <=> D-glycero-beta-D-manno-Heptose 7-phosphate (R05645, EC 5.3.1.28). Catalysed by D-sedoheptulose 7-phosphate isomerase: B6N23_04405.
2) D-glycero-beta-D-manno-Heptose 7-phosphate => D-glycero-beta-D-manno-Heptose 1,7-bisphosphate. ATP + D-glycero-beta-D-manno-Heptose 7-phosphate <=> ADP + D-glycero-beta-D-manno-Heptose 1,7-bisphosphate (R05646, EC 2.7.1.167). Catalysed by D-beta-D-heptose 7-phosphate kinase / D-beta-D-heptose 1-phosphate adenosyltransferase: hldE (B6N23_09760).
3) D-glycero-beta-D-manno-Heptose 1,7-bisphosphate => D-glycero-beta-D-manno-Heptose 1-phosphate. D-glycero-beta-D-manno-Heptose 1,7-bisphosphate + H2O <=> D-glycero-beta-D-manno-Heptose 1-phosphate + Orthophosphate (R05647, EC 3.1.3.82). Catalysed by D-glycero-D-manno-heptose 1,7-bisphosphate phosphatase: gmhB (B6N23_09825).
4) D-glycero-beta-D-manno-Heptose 1-phosphate => ADP-D-glycero-beta-D-manno-heptose. ATP + D-glycero-beta-D-manno-Heptose 1-phosphate <=> Diphosphate + ADP-D-glycero-beta-D-manno-heptose (R05644, EC 2.7.7.70). Catalysed by D-beta-D-heptose 7-phosphate kinase / D-beta-D-heptose 1-phosphate adenosyltransferase: hldE.
5) ADP-D-glycero-beta-D-manno-heptose <=> ADP-L-glycero-beta-D-manno-heptose (R05176, EC 5.1.3.20). Catalysed by ADP-L-glycero-D-manno-heptose 6-epimerase: rfaD (B6N23_09810).

CMP-KDO biosynthesis, ribulose-5P => CMP-KDO (module M00063, complete in this genome)
1) D-Ribulose 5-phosphate => D-Arabinose 5-phosphate. D-Arabinose 5-phosphate <=> D-Ribulose 5-phosphate (R01530, EC 5.3.1.13). Catalysed by arabinose-5-phosphate isomerase: B6N23_04520.
2) D-Arabinose 5-phosphate => 3-Deoxy-D-manno-octulosonate 8-phosphate. 3-Deoxy-D-manno-octulosonate 8-phosphate + Orthophosphate <=> Phosphoenolpyruvate + D-Arabinose 5-phosphate + H2O (R03254, EC 2.5.1.55). Catalysed by 2-dehydro-3-deoxyphosphooctonate aldolase (KDO 8-P synthase): kdsA (B6N23_12485).
3) 3-Deoxy-D-manno-octulosonate 8-phosphate => 3-Deoxy-D-manno-octulosonate. 3-Deoxy-D-manno-octulosonate 8-phosphate + H2O <=> 3-Deoxy-D-manno-octulosonate + Orthophosphate (R03350, EC 3.1.3.45). Catalysed by 3-deoxy-D-manno-octulosonate 8-phosphate phosphatase (KDO 8-P phosphatase): B6N23_04525.
4) 3-Deoxy-D-manno-octulosonate => CMP-3-deoxy-D-manno-octulosonate. CTP + 3-Deoxy-D-manno-octulosonate <=> Diphosphate + CMP-3-deoxy-D-manno-octulosonate (R03351, EC 2.7.7.38). Catalysed by 3-deoxy-manno-octulosonate cytidylyltransferase (CMP-KDO synthetase): kdsB (B6N23_03815).

UDP-GalNAcA biosynthesis, UDP-GlcNAc => UDP-GalNAcA (module M01036, complete in this genome)
1) UDP-N-acetyl-alpha-D-glucosamine => UDP-N-acetyl-2-amino-2-deoxy-D-glucuronate. UDP-N-acetyl-alpha-D-glucosamine + 2 NAD+ + H2O <=> UDP-N-acetyl-2-amino-2-deoxy-D-glucuronate + 2 NADH + 2 H+ (R00421, EC 1.1.1.136). Catalysed by UDP-N-acetyl-D-glucosamine/UDP-N-acetyl-D-galactosamine dehydrogenase: tviB (B6N23_00095).
2) UDP-N-acetyl-2-amino-2-deoxy-D-glucuronate <=> UDP-N-acetyl-D-galactosaminuronic acid (R08706, EC 5.1.3.45). Catalysed by UDP-N-acetylglucosamine/UDP-N-acetyl-alpha-D-glucosaminouronate 4-epimerase: B6N23_00100.
3) From the substrate of step 1: UDP-N-acetyl-alpha-D-glucosamine <=> UDP-N-acetyl-D-galactosamine (R00418, EC 5.1.3.7). Catalysed by UDP-N-acetylglucosamine/UDP-N-acetyl-alpha-D-glucosaminouronate 4-epimerase: B6N23_00100.
4) UDP-N-acetyl-D-galactosamine => UDP-N-acetyl-D-galactosaminuronic acid. UDP-N-acetyl-D-galactosamine + 2 NAD+ + H2O <=> UDP-N-acetyl-D-galactosaminuronic acid + 2 NADH + 2 H+ (R06894, EC 1.1.1.-). Catalysed by UDP-N-acetyl-D-glucosamine/UDP-N-acetyl-D-galactosamine dehydrogenase: tviB.

UDP-Glc biosynthesis, Glc => UDP-Glc (module M00549, complete in this genome)
1) alpha-D-Glucose => alpha-D-Glucose 6-phosphate. ATP + alpha-D-Glucose <=> ADP + alpha-D-Glucose 6-phosphate (R01786, EC 2.7.1.2). Catalysed by glucokinase: glk (B6N23_14025).
2) alpha-D-Glucose 6-phosphate => D-Glucose 1-phosphate. D-Glucose 1-phosphate <=> alpha-D-Glucose 6-phosphate (R00959, EC 5.4.2.2). Catalysed by phosphomannomutase / phosphoglucomutase: B6N23_12085.
3) D-Glucose 1-phosphate => UDP-glucose. UTP + D-Glucose 1-phosphate <=> Diphosphate + UDP-glucose (R00289, EC 2.7.7.9). Catalysed by UTP--glucose-1-phosphate uridylyltransferase: galU (B6N23_00820).

GDP-Man biosynthesis, Fru-6P => GDP-Man (module M01000, complete in this genome)
1) D-Fructose 6-phosphate <=> D-Mannose 6-phosphate. D-Mannose 6-phosphate <=> D-Fructose 6-phosphate (R00772, EC 5.3.1.8). Catalysed by mannose-1-phosphate guanylyltransferase / mannose-6-phosphate isomerase: B6N23_05515.
2) D-Mannose 6-phosphate <=> D-Mannose 1-phosphate (R01818, EC 5.4.2.8). Catalysed by phosphomannomutase / phosphoglucomutase: B6N23_12085.
3) D-Mannose 1-phosphate => GDP-mannose. GTP + D-Mannose 1-phosphate <=> Diphosphate + GDP-mannose (R00885, EC 2.7.7.13). Catalysed by mannose-1-phosphate guanylyltransferase / mannose-6-phosphate isomerase: B6N23_05515.

dTDP-L-Rha biosynthesis, Glc-1P => dTDP-L-Rha (module M00793, partly present)
1) D-Glucose 1-phosphate => dTDP-glucose. dTTP + D-Glucose 1-phosphate <=> Diphosphate + dTDP-glucose (R02328, EC 2.7.7.24). Catalysed by glucose-1-phosphate thymidylyltransferase: rfbA (B6N23_02080).
2) dTDP-glucose => dTDP-4-oxo-6-deoxy-D-glucose. dTDP-glucose <=> dTDP-4-oxo-6-deoxy-D-glucose + H2O (R06513, EC 4.2.1.46). Catalysed by dTDP-glucose 4,6-dehydratase: rfbB (B6N23_02085).
3) dTDP-4-oxo-6-deoxy-D-glucose => dTDP-4-dehydro-beta-L-rhamnose. Reaction R06514.
4) dTDP-4-dehydro-beta-L-rhamnose => dTDP-L-rhamnose. Reaction R02777.

GDP-DDmanHep biosynthesis, sedoheptulose-7P => GDP-DDmanHep (module M01028, partly present)
1) Sedoheptulose 7-phosphate <=> D-glycero-alpha-D-manno-Heptose 7-phosphate (R09769, EC 5.3.1.28). Catalysed by D-sedoheptulose 7-phosphate isomerase: B6N23_04405.
2) D-glycero-alpha-D-manno-Heptose 7-phosphate => D-glycero-alpha-D-manno-Heptose 1,7-bisphosphate. Reaction R09770.
3) D-glycero-alpha-D-manno-Heptose 1,7-bisphosphate => D-glycero-alpha-D-manno-Heptose 1-phosphate. D-glycero-alpha-D-manno-Heptose 1,7-bisphosphate + H2O <=> D-glycero-alpha-D-manno-Heptose 1-phosphate + Orthophosphate (R09771, EC 3.1.3.83). Catalysed by D-glycero-D-manno-heptose 1,7-bisphosphate phosphatase: gmhB.
4) D-glycero-alpha-D-manno-Heptose 1-phosphate => GDP-D-glycero-alpha-D-manno-heptose. Reaction R09772.

Further reactions
* UDP-N-acetyl-alpha-D-glucosamine => UDP-2-acetamido-4-dehydro-2,6-dideoxyglucose. UDP-N-acetyl-alpha-D-glucosamine <=> UDP-2-acetamido-4-dehydro-2,6-dideoxyglucose + H2O (R10266, EC 4.2.1.135). Catalysed by UDP-N-acetylglucosamine 4,6-dehydratase: B6N23_00330.
* N-Acetylmuramic acid alpha-1-phosphate => UDP-N-acetylmuramate. N-Acetylmuramic acid alpha-1-phosphate + UTP <=> UDP-N-acetylmuramate + Diphosphate (R11025, EC 2.7.7.99). Catalysed by N-acetyl-alpha-D-muramate 1-phosphate uridylyltransferase: B6N23_06535.
* alpha-D-Glucose 6-phosphate <=> D-Fructose 6-phosphate (R13199, EC 5.3.1.9). Catalysed by glucose-6-phosphate isomerase: pgi (B6N23_13955), pgi (B6N23_14685).
* D-Fructose => D-Fructose 6-phosphate. ATP + D-Fructose <=> ADP + D-Fructose 6-phosphate (R00760, EC 2.7.1.4). Catalysed by fructokinase: B6N23_14015.

Modules complete in this genome
* CMP-KDO biosynthesis, ribulose-5P => CMP-KDO (M00063)
* ADP-LDmanHep biosynthesis, sedoheptulose-7P => ADP-LDmanHep (M00064)
* UDP-Glc biosynthesis, Glc => UDP-Glc (M00549)
* UDP-GlcNAc biosynthesis, prokaryotes, Fru-6P => UDP-GlcNAc (M00909)
* UDP-MurNAc biosynthesis, Fru-6P => UDP-MurNAc (M00995)
* UDP-GalNAcA biosynthesis, UDP-GlcNAc => UDP-GalNAcA (M01036)
* UDP-MurNAc biosynthesis, anhMurNAc => UDP-MurNAc (M00996)
* GDP-Man biosynthesis, Fru-6P => GDP-Man (M01000)
